Anabaena_sp__90_net_KBase_model (jackmeersman/ComputationalBiologyResearch): Pyruvate metabolism
Organism: Anabaena sp. 90
7 reactions and 8 genes.
The model file names no subsystems; reactions are grouped by the subsystem or pathway that their identifiers have in BiGG, VMH, KEGG or MetaCyc, so a group may be only a fragment of its pathway.

1. phosphate oxaloacetate carboxy lyase adding phosphatephosphoenolpyruvate forming (rxn00251_c0), EC 4.1.1.31
   Phosphate + Oxaloacetate + H+ <=> H2O + CO2 + Phosphoenolpyruvate  (cytosol_0)
   Genes: kb|g.26751.CDS.220

2. ATP pyruvate phosphate phosphotransferase (rxn00151_c0), EC 2.7.9.1
   ATP + Phosphate + Pyruvate <=> PPi + AMP + Phosphoenolpyruvate + 2 H+  (cytosol_0)
   Genes: kb|g.26751.CDS.2447

3. (S)-Malate:NADP+ oxidoreductase(oxaloacetate-decarboxylating) (rxn00161_c0), EC 1.1.1.40
   NADP + L-Malate => NADPH + CO2 + Pyruvate  (cytosol_0)
   Genes: kb|g.26751.CDS.3500

4. ATP:pyruvate,water phosphotransferase (rxn00147_c0), EC 2.7.9.2
   H2O + ATP + Pyruvate => Phosphate + AMP + Phosphoenolpyruvate + 3 H+  (cytosol_0)
   Genes: kb|g.26751.CDS.2202 or kb|g.26751.CDS.4727

5. S lactate acetaldehyde lyase formate forming (rxn00542_c0), EC 4.1.2.36
   L-Lactate <=> Formate + Acetaldehyde  (cytosol_0)
   Genes: kb|g.26751.CDS.1740

6. S Lactoylglutathione hydrolase (rxn01274_c0), EC 3.1.2.6
   H2O + (R)-S-Lactoylglutathione => GSH + H+ + D-Lactate  (cytosol_0)
   Genes: kb|g.26751.CDS.1362

7. S Lactoylglutathione methylglyoxal lyase isomerizing (rxn01834_c0), EC 4.4.1.5
   (R)-S-Lactoylglutathione <=> GSH + 2-Oxopropanal  (cytosol_0)
   Genes: kb|g.26751.CDS.2304

Genes: kb|g.26751.CDS.2202, kb|g.26751.CDS.4727, kb|g.26751.CDS.220, kb|g.26751.CDS.2447, kb|g.26751.CDS.3500, kb|g.26751.CDS.1740, kb|g.26751.CDS.1362, kb|g.26751.CDS.2304